Pathway: Pyruvate metabolism - Streptomyces sp. Mg1
KEGG pathway strm00620
Organism: Streptomyces sp. Mg1 (Prokaryotes > Bacteria > Actinomycetota > Streptomyces)
Derived from the reference map by orthology, which does not show that the pathway is active here.
Class: Metabolism > Carbohydrate metabolism

## Pyruvate oxidation, pyruvate => acetyl-CoA (module M00307, complete in this genome)
1. Pyruvate + Thiamin diphosphate => 2-(alpha-Hydroxyethyl)thiamine diphosphate. Pyruvate + Thiamin diphosphate <=> 2-(alpha-Hydroxyethyl)thiamine diphosphate + CO2 (R00014, EC 1.2.4.1). Catalysed by pyruvate dehydrogenase E1 component subunit alpha: M444_02120; pyruvate dehydrogenase E1 component subunit beta: M444_02125; pyruvate dehydrogenase E1 component: M444_11970, M444_11190.
2. 2-(alpha-Hydroxyethyl)thiamine diphosphate + Enzyme N6-(lipoyl)lysine <=> [Dihydrolipoyllysine-residue acetyltransferase] S-acetyldihydrolipoyllysine + Thiamin diphosphate (R03270, EC 1.2.4.1). Catalysed by pyruvate dehydrogenase E1 component subunit alpha: M444_02120; pyruvate dehydrogenase E1 component subunit beta: M444_02125; pyruvate dehydrogenase E1 component: M444_11970, M444_11190.
3. [Dihydrolipoyllysine-residue acetyltransferase] S-acetyldihydrolipoyllysine <=> Acetyl-CoA + Enzyme N6-(dihydrolipoyl)lysine. Acetyl-CoA + Enzyme N6-(dihydrolipoyl)lysine <=> CoA + [Dihydrolipoyllysine-residue acetyltransferase] S-acetyldihydrolipoyllysine (R02569, EC 2.3.1.12). Catalysed by pyruvate dehydrogenase E2 component (dihydrolipoyllysine-residue acetyltransferase): M444_02130, M444_11165.
Alternative to steps 1-3: Pyruvate => Acetyl-CoA. Pyruvate + CoA + NAD+ <=> Acetyl-CoA + CO2 + NADH + H+ (R00209, EC 1.2.1.104). Catalysed by pyruvate dehydrogenase E1 component subunit alpha: M444_02120; pyruvate dehydrogenase E1 component subunit beta: M444_02125; pyruvate dehydrogenase E1 component: M444_11970, M444_11190; dihydrolipoyl dehydrogenase: M444_03925, M444_11160; pyruvate dehydrogenase E2 component (dihydrolipoyllysine-residue acetyltransferase): M444_02130, M444_11165. Alternatively: 2 Reduced ferredoxin + Acetyl-CoA + CO2 + 2 H+ <=> 2 Oxidized ferredoxin + Pyruvate + CoA (R01196, EC 1.2.7.11). Catalysed by 2-oxoglutarate/2-oxoacid ferredoxin oxidoreductase subunit alpha: M444_20440; 2-oxoglutarate/2-oxoacid ferredoxin oxidoreductase subunit beta: M444_20435.
4. Enzyme N6-(dihydrolipoyl)lysine <=> Enzyme N6-(lipoyl)lysine. Enzyme N6-(dihydrolipoyl)lysine + NAD+ <=> Enzyme N6-(lipoyl)lysine + NADH + H+ (R07618, EC 1.8.1.4). Catalysed by dihydrolipoyl dehydrogenase: M444_03925, M444_11160.

## Phosphate acetyltransferase-acetate kinase pathway, acetyl-CoA => acetate (module M00579, complete in this genome)
1. Acetyl-CoA <=> Acetyl phosphate. Acetyl-CoA + Orthophosphate <=> CoA + Acetyl phosphate (R00230, EC 2.3.1.8). Catalysed by phosphate acetyltransferase: M444_23820.
2. Acetyl phosphate <=> Acetate. ATP + Acetate <=> ADP + Acetyl phosphate (R00315, EC 2.7.2.1). Catalysed by acetate kinase: M444_23815.

## CAM (Crassulacean acid metabolism), dark (module M00168, complete in this genome)
1. Phosphoenolpyruvate + CO2 => Oxaloacetate. Orthophosphate + Oxaloacetate <=> H2O + Phosphoenolpyruvate + CO2 (R00345, EC 4.1.1.31). Catalysed by phosphoenolpyruvate carboxylase: M444_14710.
2. Oxaloacetate <=> (S)-Malate. (S)-Malate + NAD+ <=> Oxaloacetate + NADH + H+ (R00342, EC 1.1.1.37). Catalysed by malate dehydrogenase: M444_21260.

## Further reactions
Pyruvate <=> Phosphoenolpyruvate. ATP + Pyruvate + Orthophosphate <=> AMP + Phosphoenolpyruvate + Diphosphate (R00206, EC 2.7.9.1). Catalysed by pyruvate, orthophosphate dikinase: M444_12290, M444_33645.
Pyruvate <=> Phosphoenolpyruvate. ATP + Pyruvate + H2O <=> AMP + Phosphoenolpyruvate + Orthophosphate (R00199, EC 2.7.9.2). Catalysed by pyruvate, water dikinase: M444_02175.
Phosphoenolpyruvate => Pyruvate. ATP + Pyruvate <=> ADP + Phosphoenolpyruvate (R00200, EC 2.7.1.40). Catalysed by pyruvate kinase: M444_23810, M444_10180.
Acetyl phosphate => Acetate. Acetyl phosphate + H2O <=> Acetate + Orthophosphate (R00317, EC 3.6.1.7). Catalysed by acylphosphatase: M444_24635.
Acetate <=> Acetyl-CoA. ATP + Acetate + CoA <=> ADP + Acetyl-CoA + Orthophosphate (R00229, EC 6.2.1.13). Catalysed by acetate---CoA ligase (ADP-forming): M444_15695.
Acetate <=> Acetyl adenylate. ATP + Acetate <=> Diphosphate + Acetyl adenylate (R00316, EC 6.2.1.1). Catalysed by acetyl-CoA synthetase: M444_02115, M444_19170, M444_27100.
Acetyl adenylate <=> Acetyl-CoA. Acetyl adenylate + CoA <=> AMP + Acetyl-CoA (R00236, EC 6.2.1.1). Catalysed by acetyl-CoA synthetase: M444_02115, M444_19170, M444_27100.
Acetyl-CoA => Acetoacetyl-CoA. 2 Acetyl-CoA <=> CoA + Acetoacetyl-CoA (R00238, EC 2.3.1.16, 2.3.1.9). Catalysed by acetyl-CoA C-acetyltransferase: M444_05950, M444_14490, M444_11805, M444_28000, M444_23665, M444_10275.
Acetyl-CoA => (S)-Malate. (S)-Malate + CoA <=> Acetyl-CoA + H2O + Glyoxylate (R00472, EC 2.3.3.9). Catalysed by malate synthase: M444_27225, M444_29230.
(S)-Malate <=> Pyruvate. (S)-Malate + NAD+ <=> Pyruvate + CO2 + NADH + H+ (R00214, EC 1.1.1.38). Catalysed by malate dehydrogenase (oxaloacetate-decarboxylating): M444_23130, M444_13985, M444_00400.
Pyruvate => Acetate. Pyruvate + Ubiquinone + H2O <=> Acetate + Ubiquinol + CO2 (R03145, EC 1.2.5.1). Catalysed by pyruvate dehydrogenase (quinone): M444_32905, M444_26850.
Acetyl-CoA => Malonyl-CoA. ATP + Acetyl-CoA + HCO3- <=> ADP + Orthophosphate + Malonyl-CoA (R00742, EC 6.4.1.2). Catalysed by acetyl-CoA/propionyl-CoA/long-chain acyl-CoA carboxylase, biotin carboxylase, biotin carboxyl carrier protein: M444_21640.
Acetyl-CoA => alpha-Isopropylmalate. alpha-Isopropylmalate + CoA <=> Acetyl-CoA + 3-Methyl-2-oxobutanoic acid + H2O (R01213, EC 2.3.3.13). Catalysed by 2-isopropylmalate synthase: M444_12375, M444_24390.
(R)-Lactate => Pyruvate. (R)-Lactate + Acceptor <=> Pyruvate + Reduced acceptor (R00297, EC 1.1.99.6). Catalysed by D-lactate dehydrogenase: M444_29095.
Phosphoenolpyruvate => Pyruvate. Nucleoside triphosphate + Pyruvate <=> NDP + Phosphoenolpyruvate (R02320, EC 2.7.1.40). Catalysed by pyruvate kinase: M444_23810, M444_10180.
Oxaloacetate <=> Phosphoenolpyruvate. GTP + Oxaloacetate <=> GDP + Phosphoenolpyruvate + CO2 (R00431, EC 4.1.1.32). Catalysed by phosphoenolpyruvate carboxykinase (GTP): M444_21810.
Oxaloacetate <=> Phosphoenolpyruvate. ITP + Oxaloacetate <=> IDP + Phosphoenolpyruvate + CO2 (R00726, EC 4.1.1.32). Catalysed by phosphoenolpyruvate carboxykinase (GTP): M444_21810.
(S)-Malate <=> Fumarate. (S)-Malate <=> Fumarate + H2O (R01082, EC 4.2.1.2). Catalysed by fumarate hydratase, class I: M444_22150; fumarate hydratase, class II: aspA (M444_22135).
Ethanol <=> Acetaldehyde. Ethanol + NADP+ <=> Acetaldehyde + NADPH + H+ (R00746, EC 1.1.1.2). Catalysed by alcohol dehydrogenase (NADP+): M444_21710.
Acetaldehyde <=> Acetyl-CoA. Acetaldehyde + CoA + NAD+ <=> Acetyl-CoA + NADH + H+ (R00228, EC 1.2.1.10). Catalysed by acetaldehyde dehydrogenase: M444_14910.
Acetaldehyde <=> Acetate. Acetaldehyde + NAD+ + H2O <=> Acetate + NADH + H+ (R00710, EC 1.2.1.3). Catalysed by aldehyde dehydrogenase (NAD+): M444_08865, M444_07555, M444_19435, M444_28055, M444_21565, M444_11760.
Acetaldehyde <=> Acetate. Acetaldehyde + NADP+ + H2O <=> Acetate + NADPH + H+ (R00711, EC 1.2.1.-). Catalysed by aldehyde dehydrogenase: M444_28985.
Ethanol <=> Acetaldehyde. Ethanol + NAD+ <=> Acetaldehyde + NADH + H+ (R00754, EC 1.1.1.1). Catalysed by S-(hydroxymethyl)glutathione dehydrogenase / alcohol dehydrogenase: M444_08860, M444_11675.
(R)-S-Lactoylglutathione => (R)-Lactate. (R)-S-Lactoylglutathione + H2O <=> Glutathione + (R)-Lactate (R01736, EC 3.1.2.6). Catalysed by hydroxyacylglutathione hydrolase: M444_07890, M444_01055, M444_03155, M444_38195, M444_25965, M444_25990.

## Compounds on the reference map, across all species
Pyruvate; Acetyl-CoA; Acetate; Oxaloacetate; Succinate; Formate; Thiamin diphosphate; Phosphoenolpyruvate; Malonyl-CoA; Acetaldehyde; Fumarate; (S)-Malate; (S)-Lactate; Acetyl phosphate; (R)-Lactate; Acetoacetyl-CoA; (S)-Lactaldehyde; Ethanol; Methylglyoxal; (R)-Lactaldehyde; (R)-2-Hydroxybutane-1,2,4-tricarboxylate; (R)-2-Ethylmalate; alpha-Isopropylmalate; Acetylenedicarboxylate; (R)-S-Lactoylglutathione; 2-Hydroxyethylenedicarboxylate; 2-(alpha-Hydroxyethyl)thiamine diphosphate; Acetyl adenylate; 2-Propylmalate; Enzyme N6-(lipoyl)lysine; Enzyme N6-(dihydrolipoyl)lysine; [Dihydrolipoyllysine-residue acetyltransferase] S-acetyldihydrolipoyllysine

## Modules complete in this genome
Phosphate acetyltransferase-acetate kinase pathway, acetyl-CoA => acetate (M00579)
CAM (Crassulacean acid metabolism), dark (M00168)
Pyruvate oxidation, pyruvate => acetyl-CoA (M00307)

## Related pathways
Glycolysis / Gluconeogenesis; Citrate cycle (TCA cycle); Fatty acid biosynthesis; Alanine, aspartate and glutamate metabolism; Glycine, serine and threonine metabolism; Valine, leucine and isoleucine biosynthesis; Lysine biosynthesis; Biosynthesis of 12-, 14- and 16-membered macrolides; Glyoxylate and dicarboxylate metabolism; Propanoate metabolism; Butanoate metabolism; Nicotinate and nicotinamide metabolism; Biosynthesis of type II polyketide backbone; Biosynthesis of enediyne antibiotics
